One subsystem of Lactobacillus buchneri DSM 20057 (Tjmoutinho/Lactobacillus), a genome-scale metabolic model of Lentilactobacillus buchneri DSM 20057: 11 reactions and 7 genes.
The model file names no subsystems; reactions are grouped by the subsystem or pathway that their identifiers have in BiGG, VMH, KEGG or MetaCyc, so a group may be only a fragment of its pathway.

reaction | equation | compartment | EC | gene rule | PMID
5-methyltetrahydrofolate:NADP+ oxidoreductase | NADP + 5-Methyltetrahydrofolate <=> NADPH + H+ + 5-10-Methylenetetrahydrofolate | cytosol | 1.5.1.20 | 1423728_._3_._peg_._308 | -
5,10-methylenetetrahydrofolate:NADP+ oxidoreductase | NADP + 5-10-Methylenetetrahydrofolate <=> NADPH + 5-10-Methenyltetrahydrofolate | cytosol | 1.5.1.5 | 1423728_._3_._peg_._153 and 1423728_._3_._peg_._153 | -
5,10-Methenyltetrahydrofolate 5-hydrolase(decyclizing) | H2O + 5-10-Methenyltetrahydrofolate <=> H+ + 10-Formyltetrahydrofolate | cytosol | 3.5.4.9 | 1423728_._3_._peg_._88 or (1423728_._3_._peg_._153 and 1423728_._3_._peg_._153) | -
Formate:tetrahydrofolate ligase (ADP-forming) | ATP + Formate + Tetrahydrofolate <=> ADP + Phosphate + 10-Formyltetrahydrofolate | cytosol | 6.3.4.3 | 1423728_._3_._peg_._88 | -
rxn03005 | 2 H+ + Tetrahydrofolate + N-Formyl-GAR <=> H2O + 5-10-Methenyltetrahydrofolate + GAR | cytosol | 2.1.2.2 | 1423728_._3_._peg_._353 | -
S-Aminomethyldihydrolipoylprotein:(6S)-tetrahydrofolate aminomethyltransferase (ammonia-forming) | H2O + 5-10-Methenyltetrahydrofolate <=> H+ + 5-Formyltetrahydrofolate | cytosol | 2.1.2.10 | 1423728_._3_._peg_._353 | -
5-Formyltetrahydrofolate:L-glutamate N-formiminotransferase | L-Glutamate + 5-Formyltetrahydrofolate <=> H+ + Tetrahydrofolate + N-Formyl-L-glutamate | cytosol | 2.1.2.5 | 1423728_._3_._peg_._141 | -
5,6,7,8-Tetrahydrofolate:NADP+ oxidoreductase | NADP + Tetrahydrofolate <=> NADPH + H+ + Dihydrofolate | cytosol | 1.5.1.3 | 1423728_._3_._peg_._56 | -
Dihydrofolate:NADP+ oxidoreductase | NADP + Dihydrofolate <=> NADPH + H+ + Folate | cytosol | 1.5.1.3 | 1423728_._3_._peg_._56 | -
5-Formyltetrahydrofolate cyclo-ligase (ADP-forming) | ATP + 5-Formyltetrahydrofolate => ADP + Phosphate + 5-10-Methenyltetrahydrofolate | cytosol | 6.3.3.2 | 1423728_._3_._peg_._1440 | -
5-methyltetrahydrofolate:NAD+ oxidoreductase | NAD + 5-Methyltetrahydrofolate <=> NADH + H+ + 5-10-Methylenetetrahydrofolate | cytosol | 1.5.1.20 | 1423728_._3_._peg_._308 | -

Subsystem: One carbon pool by folate